One subsystem of AGORA2 Streptococcus agalactiae GB00202, a genome-scale metabolic model of Streptococcus agalactiae GB00202, version 2.01: 10 reactions and 11 genes.

1. 2 dehydropantoate formaldehyde lyase 3 methyl 2 oxobutanoate forming
   2-Dehydropantoate ⇌ 3-methyl-2-oxobutanoate + formaldehyde  (cytosol)
   Genes: SAG0315_RS110755
   MetaNetX MNXR7147

2. acyl-carrier protein synthase, EC 2.7.8.7
   apoprotein + Coenzyme A → acyl carrier protein + proton + adenosine 3,5-bismonophosphate(4-)  (cytosol)
   Genes: SAG0315_RS117755 or (SAG0315_RS117830 or WP_000448264.1)
   MetaNetX MNXR81542

3. 2-dehydropantoate 2-reductase, EC 1.1.1.169
   2-Dehydropantoate + proton + Nicotinamide adenine dinucleotide phosphate - reduced → Nicotinamide adenine dinucleotide phosphate + (R)-Pantoate  (cytosol)
   Genes: 1154906.3.302.peg

4. Pantothenate Kinase, EC 2.7.1.33
   ATP + (R)-Pantothenate → D-4-Phosphopantothenate + ADP + proton  (cytosol)
   Genes: 1154906.3.1509_7.peg
   Rhea 16376; KEGG R03018; MetaNetX MNXR103050

5. Phosphopantothenate-Cysteine Ligase, EC 6.3.2.-, 6.3.2.5
   D-4-Phosphopantothenate + ATP + L-cysteine → N-((R)-4-Phosphopantothenoyl)-L-cysteine + AMP + proton + Diphosphate  (cytosol)
   Genes: SAG0315_RS116280
   Rhea 25159; KEGG R04230; MetaNetX MNXR103120

6. Phosphopantothenoylcysteine Decarboxylase, EC 4.1.1.36
   N-((R)-4-Phosphopantothenoyl)-L-cysteine + proton → Carbon dioxide + Pantetheine 4-phosphate  (cytosol)
   Genes: 1154906.3.858.peg
   Rhea 16796; KEGG R03269; MetaNetX MNXR103098

7. Phosphopantetheine Adenylyltransferase (Ec 2.7.7.3)
   ATP + proton + Pantetheine 4-phosphate → Dephospho-CoA + Diphosphate  (cytosol)
   Genes: 1154906.3.1073_15.peg
   MetaNetX MNXR4514

8. Dephospho Coenzyme A Kinase, EC 2.7.1.24
   ATP + Dephospho-CoA → ADP + Coenzyme A + proton  (cytosol)
   Genes: 1154906.3.1172_12.peg
   Rhea 18248; KEGG R00130; MetaNetX MNXR97762

9. ATP:Pantothenate 4-Phosphotransferase, EC 2.7.1.33
   ATP + pantetheine ⇌ ADP + proton + Pantetheine 4-phosphate  (cytosol)
   Genes: 1154906.3.1509_7.peg
   MetaNetX MNXR5843

10. (R)-4-Phosphopantothenate:L-Cysteine Ligase Ec:6.3.2.5
   D-4-Phosphopantothenate + CTP + L-cysteine → N-((R)-4-Phosphopantothenoyl)-L-cysteine + CMP + proton + Diphosphate  (cytosol)
   Genes: 1154906.3.857.peg
   MetaNetX MNXR4400

Subsystem: CoA synthesis